Coproplasma_stercoravium_corn_gapFilled_adapted (ParkinsonLab/Chicken_microbiome): pyrimidine deoxyribonucleotides dephosphorylation
Organism: an organism or community that the file does not name
15 reactions and 1 gene.

- H2O + NAD → 2 H+ + AMP + Nicotinamide ribonucleotide in the cytosol. NAD+ phosphohydrolase (EC 3.6.1.23, 3.6.1.9, 3.6.1.19), encoded by k141_1125_1590_211. KEGG R00103; MetaNetX MNXR101861.
- H2O + FAD → 2 H+ + AMP + FMN in the cytosol. FAD nucleotidohydrolase (EC 3.6.1.23, 3.6.1.9, 3.6.1.19), encoded by k141_1125_1590_211. KEGG R00160; MetaNetX MNXR99209.
- H2O + UDP-glucose → 2 H+ + UMP + Glucose-1-phosphate in the cytosol. UDP-glucose glucophosphohydrolase (EC 3.6.1.23, 3.6.1.9, 3.6.1.19), encoded by k141_1125_1590_211. MetaNetX MNXR105070.
- H2O + GTP → 2 H+ + PPi + GMP in the cytosol. GTP diphosphohydrolase (diphosphate-forming) (EC 3.6.1.23, 3.6.1.9, 3.6.1.19), encoded by k141_1125_1590_211. KEGG R00426; MetaNetX MNXR102052.
- H2O + 3-phosphoadenylylsulfate → 2 H+ + Adenosine 3-5-bisphosphate + Sulfate in the cytosol. 3'-phosphoadenylyl-sulfate sulfohydrolase (EC 3.6.1.23, 3.6.1.9, 3.6.1.19), encoded by k141_1125_1590_211. KEGG R00507; MetaNetX MNXR102378.
- H2O + UTP → 2 H+ + PPi + UMP in the cytosol. Uridine triphosphate pyrophosphohydrolase (EC 3.6.1.23, 3.6.1.9, 3.6.1.19), encoded by k141_1125_1590_211. KEGG R00662; MetaNetX MNXR102055.
- H2O + ITP → 2 H+ + PPi + IMP in the cytosol. Inosine 5'-triphosphate pyrophosphohydrolase (EC 3.6.1.23, 3.6.1.9, 3.6.1.19), encoded by k141_1125_1590_211. KEGG R00720; MetaNetX MNXR102056.
- H2O + dGTP → 2 H+ + PPi + dGMP in the cytosol. 2'-Deoxyguanosine 5'-triphosphate diphosphohydrolase (EC 3.6.1.23, 3.6.1.9, 3.6.1.19), encoded by k141_1125_1590_211. KEGG R01855; MetaNetX MNXR102049.
- H2O + dUTP → 2 H+ + PPi + dUMP in the cytosol. dUTP nucleotidohydrolase (EC 3.6.1.23, 3.6.1.9, 3.6.1.19), encoded by k141_1125_1590_211. KEGG R02100; MetaNetX MNXR97822.
- H2O + XTP → 2 H+ + PPi + XMP in the cytosol. XTP pyrophosphohydrolase (EC 3.6.1.23, 3.6.1.9, 3.6.1.19), encoded by k141_1125_1590_211. KEGG R02720; MetaNetX MNXR102051.
- H2O + Deamido-NAD → 2 H+ + AMP + Nicotinate ribonucleotide in the cytosol. Deamino-NAD+ nucleotidohydrolase (EC 3.6.1.23, 3.6.1.9, 3.6.1.19), encoded by k141_1125_1590_211. KEGG R03004; MetaNetX MNXR97624.
- H2O + Dephospho-CoA → 2 H+ + AMP + Phosphopantetheine in the cytosol. Dephospho-CoA nucleotidohydrolase (EC 3.6.1.23, 3.6.1.9, 3.6.1.19), encoded by k141_1125_1590_211. KEGG R03036; MetaNetX MNXR97763.
- H2O + dITP → 2 H+ + PPi + dIMP in the cytosol. 2'-Deoxyinosine-5'-triphosphate pyrophosphohydrolase (EC 3.6.1.23, 3.6.1.9, 3.6.1.19), encoded by k141_1125_1590_211. KEGG R03531; MetaNetX MNXR102050.
- H2O + Dinucleotide → 2 Mononucleotide in the cytosol. Dinucleotide nucleotidohydrolase (EC 3.6.1.23, 3.6.1.9, 3.6.1.19), encoded by k141_1125_1590_211. KEGG R00056; MetaNetX MNXR106363.
- H2O + 6-Thioinosine-5'-triphosphate → H+ + PPi + 6-Thioinosine 5'-monophosphate in the cytosol. inosine triphosphate pyrophosphatase (EC 3.6.1.23, 3.6.1.9, 3.6.1.19), encoded by k141_1125_1590_211. KEGG R08243; MetaNetX MNXR111800.